Lactobacillus camelliae DSM 22697 = JCM 13995 (Tjmoutinho/Lactobacillus): Fatty acid elongation
Organism: Lacticaseibacillus camelliae DSM 22697 = JCM 13995
6 reactions and 2 genes.
The model file names no subsystems; reactions are grouped by the subsystem or pathway that their identifiers have in BiGG, VMH, KEGG or MetaCyc, so a group may be only a fragment of its pathway.

- Acetyl-CoA + Hexanoyl-CoA <-> CoA + 3-Oxooctanoyl-CoA in the cytosol. Hexanoyl-CoA:acetyl-CoA C-acyltransferase (EC 2.3.1.16), encoded by 1423730_._3_._peg_._3078 or 1423730_._3_._peg_._3079.
- Acetyl-CoA + Octanoyl-CoA <-> CoA + 3-Oxodecanoyl-CoA in the cytosol. Octanoyl-CoA:acetyl-CoA C-acyltransferase (EC 2.3.1.16), encoded by 1423730_._3_._peg_._3078 or 1423730_._3_._peg_._3079.
- Acetyl-CoA + Myristoyl-CoA <-> CoA + 3-Oxopalmitoyl-CoA in the cytosol. myristoyl-CoA:acetylCoA C-myristoyltransferase (EC 2.3.1.155, 2.3.1.16), encoded by 1423730_._3_._peg_._3078 or 1423730_._3_._peg_._3079.
- Acetyl-CoA + Decanoyl-CoA <-> CoA + 3-Oxododecanoyl-CoA in the cytosol. Decanoyl-CoA:acetyl-CoA C-acyltransferase (EC 2.3.1.16), encoded by 1423730_._3_._peg_._3078 or 1423730_._3_._peg_._3079.
- Acetyl-CoA + Butyryl-CoA <-> CoA + 3-Oxohexanoyl-CoA in the cytosol. butanoyl-CoA:acetyl-CoA C-butanoyltransferase (EC 2.3.1.16, 2.3.1.9), encoded by (1423730_._3_._peg_._3078 or 1423730_._3_._peg_._3079) or (1423730_._3_._peg_._3078 or 1423730_._3_._peg_._3079).
- Acetyl-CoA + Lauroyl-CoA <-> CoA + 3-Oxotetradecanoyl-CoA in the cytosol. Lauroyl-CoA:acetyl-CoA C-acyltransferase (EC 2.3.1.16), encoded by 1423730_._3_._peg_._3078 or 1423730_._3_._peg_._3079.

Genes: 1423730_._3_._peg_._3078, 1423730_._3_._peg_._3079